ubiquinol-8 biosynthesis (eukaryotic) in Roseicyclus elongatus
Subsystem of Roseibacterium-elongatum (paromita98/RECONSTRUCTION-OF-GENOME-SCALE-METABOLIC-MODEL), a genome-scale metabolic model of Roseicyclus elongatus. It holds 14 reactions and 3 genes.

- Chorismate -> Pyruvate + 4-Hydroxybenzoate in the cytosol. chorismate pyruvate-lyase (4-hydroxybenzoate-forming) (EC 4.1.3.40), no gene assigned.
- 4-Hydroxybenzoate + all-trans-Hexaprenyl diphosphate -> PPi + H+ + 3-Hexaprenyl-4-hydroxybenzoate in the cytosol. rxn03894 (EC 2.5.1.39), no gene assigned.
- 4-Hydroxybenzoate + Solanesyl diphosphate -> PPi + H+ + Nonaprenyl-4-hydroxybenzoate in the cytosol. solanesyl-diphosphate:4-hydroxybenzoate nonaprenyltransferase (EC 2.5.1.39), no gene assigned.
- S-Adenosyl-L-methionine + 3-Hexaprenyl-4,5-dihydroxybenzoate <-> H+ + S-Adenosyl-homocysteine + 3-Hexaprenyl-4-hydroxy-5-methoxybenzoate in the cytosol. S-adenosyl-L-methionine:3-hexaprenyl-4,5-dihydroxylate O-methyltransferase (EC 2.1.1.114), encoded by NZ_CP004372_1_938949_939671.
- S-Adenosyl-L-methionine + 3-Demethylubiquinone-9 <-> S-Adenosyl-homocysteine + Ubiquinone-9 in the cytosol. S-adenosyl-L-methionine:2-nonaprenyl-3-methyl-5-hydroxy-6-methoxy-1,4-benzoquinone 3-O-methyltransferase (EC 2.1.1.64), encoded by NZ_CP004372_1_938916_939668.
- S-Adenosyl-L-methionine + 2-Octaprenyl-3-methyl-5-hydroxy-6-methoxy-1,4-benzoquinol <-> H+ + S-Adenosyl-homocysteine + Ubiquinol-8 in the cytosol. 5-demethylubiquinone-8 methyltransferase (EC 2.1.1.64), encoded by NZ_CP004372_1_938916_939668.
- S-Adenosyl-L-methionine + 2-Octaprenyl-3-methyl-5-hydroxy-6-methoxy-1,4-benzoquinone <-> H+ + S-Adenosyl-homocysteine + Ubiquinone-8 in the cytosol. 3-demethylubiquinone-9 3-o-methyltransferase (EC 2.1.1.64), encoded by NZ_CP004372_1_938916_939668.
- S-Adenosyl-L-methionine + 2-Hexaprenyl-3-methyl-5-hydroxy-6-methoxy-1,4-benzoquinone <-> S-Adenosyl-homocysteine + Ubiquinone-6 in the cytosol. S-adenosyl-L-methionine:2-hexaprenyl-3-methyl-5-hydroxy-6-methoxy-1,4-benzoquinone 3-O-methyltransferase (EC 2.1.1.114), encoded by NZ_CP004372_1_938949_939671.
- S-Adenosyl-L-methionine + 3-Polyprenyl-4,5-dihydroxybenzoate <-> H+ + S-Adenosyl-homocysteine + 3-Polyprenyl-4-hydroxy-5-methoxybenzoate in the cytosol. S-adenosyl-L-methionine:3-Polyprenyl-4,5-dihydroxylate5-O-methyltransferase (EC 2.1.1.114), encoded by NZ_CP004372_1_938949_939671.
- S-Adenosyl-L-methionine + 2-Polyprenyl-3-methyl-5-hydroxy-6-methoxy-1,4-benzoquinone <-> H+ + S-Adenosyl-homocysteine + Q in the cytosol. R08781 (EC 2.1.1.64), encoded by NZ_CP004372_1_938916_939668.
- S-Adenosyl-L-methionine + 2-Hexaprenyl-6-methoxy-1,4-benzoquinone -> H+ + S-Adenosyl-homocysteine + 2-Hexaprenyl-3-methyl-6-methoxy-1,4-benzoquinone in the cytosol. rxn03391 (EC 2.1.1.201), encoded by NZ_CP004372_1_1295062_1295823.
- S-Adenosyl-L-methionine + 2-Octaprenyl-6-methoxy-1,4-benzoquinone -> H+ + S-Adenosyl-homocysteine + 2-Octaprenyl-3-methyl-6-methoxy-1,4-benzoquinone in the cytosol. rxn03397_c0 (EC 2.1.1.201), encoded by NZ_CP004372_1_1295062_1295823.
- S-Adenosyl-L-methionine + 2-Octaprenyl-6-methoxy-1,4-benzoquinol -> H+ + S-Adenosyl-homocysteine + 2-Octaprenyl3-methyl-6-methoxy- 1,4-benzoquinol in the cytosol. 2-Octaprenyl-6-methoxy-benzoquinol methylase (EC 2.1.1.201), encoded by NZ_CP004372_1_1295062_1295823.
- S-Adenosyl-L-methionine + 2-Polyprenyl-6-methoxy-1,4-benzoquinone -> H+ + S-Adenosyl-homocysteine + 2-Polyprenyl-3-methyl-6-methoxy-1,4-benzoquinone in the cytosol. R08774 (EC 2.1.1.201), encoded by NZ_CP004372_1_1295062_1295823.